One subsystem of KBase model GCF_000281175.1, a genome-scale metabolic model of Caldilinea aerophila DSM 14535 = NBRC 104270: 4 reactions and 14 genes.
The model file names no subsystems; reactions are grouped by the subsystem or pathway that their identifiers have in BiGG, VMH, KEGG or MetaCyc, so a group may be only a fragment of its pathway.

1. ATP:glycerol 3-phosphotransferase, EC 2.7.1.30
   ATP + Glycerol ⇌ ADP + H+ + Glycerol-3-phosphate  (cytosol)
   Genes: CLDAP_RS16465 and CLDAP_RS14675 and CLDAP_RS04185

2. Glycerol:NAD+ oxidoreductase, EC 1.1.1.-, 1.1.1.1, 1.1.1.21
   NAD + Glycerol ⇌ NADH + H+ + D-Glyceraldehyde  (cytosol)
   Genes: CLDAP_RS07085 and CLDAP_RS11105 and CLDAP_RS00885 and CLDAP_RS18610 and CLDAP_RS17895 and CLDAP_RS13530 and CLDAP_RS06880

3. D-Glyceraldehyde:NAD+ oxidoreductase, EC 1.2.1.3
   H2O + NAD + D-Glyceraldehyde → NADH + 2 H+ + Glycerate  (cytosol)
   Genes: CLDAP_RS04755

4. ATP:glycerone phosphotransferase, EC 2.7.1.29
   ATP + Glycerone ⇌ ADP + H+ + Glycerone-phosphate  (cytosol)
   Genes: (CLDAP_RS13605 and CLDAP_RS13600) or CLDAP_RS19260

Genes: CLDAP_RS16465, CLDAP_RS14675, CLDAP_RS04185, CLDAP_RS07085, CLDAP_RS11105, CLDAP_RS00885, CLDAP_RS18610, CLDAP_RS17895, CLDAP_RS13530, CLDAP_RS06880, CLDAP_RS13605, CLDAP_RS13600, CLDAP_RS19260, CLDAP_RS04755

Subsystem: Glycerolipid metabolism